Transport reactions in Homo sapiens (part 17 of 20)
Subsystem of blankName (saracardoso/Metabolic_Models), a genome-scale metabolic model of Homo sapiens. It holds 4034 reactions and 586 genes.

- 3-Hydroxy-Sebacic Acid [peroxisome] -> 3-Hydroxy-Sebacic Acid [cytosol]. Transportof 3-Hydroxy-Sebacic Acid, Peroxisomal, no gene assigned. PMID 8295400, 14708889, 1444166.
- 3-Hydroxy-Sebacic Acid [cytosol] -> 3-Hydroxy-Sebacic Acid [extracellular]. Transport of 3-Hydroxy-Sebacic Acid, Extracellular (EC 2.3.1.1), no gene assigned. PMID 8295400, 14708889, 1444166.
- 3-Hydoxy-Suberic Acid [peroxisome] -> 3-Hydoxy-Suberic Acid [cytosol]. Transport of 3-Hydoxy-Suberic Acid, Peroxisomal, no gene assigned. PMID 2001377.
- 3-Hydoxy-Suberic Acid [cytosol] -> 3-Hydoxy-Suberic Acid [extracellular]. Transport of 3-Hydoxy-Suberic Acid, Extracellular, no gene assigned. PMID 2001377.
- 5-Hydroxyhexanoic Acid [cytosol] -> 5-Hydroxyhexanoic Acid [extracellular]. Transport of 5-Hydroxy-Hexanoate, Extracellular (EC 2.6.1.2), no gene assigned. PMID 8371066. Closed in the default model.
- 7-Hydroxy-Octanoate [cytosol] -> 7-Hydroxy-Octanoate [extracellular]. Transport of 7-Hydroxy-Octanoate, Extracellular, no gene assigned. PMID 8799296, 2094705. Closed in the default model.
- Ethylmalonic Acid [cytosol] -> Ethylmalonic Acid [extracellular]. Transport of Ethylmalonic Acid, no gene assigned. PMID 500826, 8283379, 22133302, 8725270. Closed in the default model.
- Hexanoyl-Glycine [cytosol] -> Hexanoyl-Glycine [extracellular]. Transport of Hexanoyl-Glycine, no gene assigned. PMID 500826, 8283379, 22133302, 8725270. Closed in the default model.
- Methyl-Succinate [cytosol] -> Methyl-Succinate [extracellular]. Transport of Methyl-Succinate, no gene assigned. PMID 8799296, 2094705. Closed in the default model.
- Suberyl-Glycine [cytosol] -> Suberyl-Glycine [extracellular]. Transport of Suberyl-Glycine, no gene assigned. PMID 2775902, 947635. Closed in the default model.
- 4-Hydroxy-Butyrate [mitochondria] -> 4-Hydroxy-Butyrate [cytosol]. Transport of 4-Hydroxy-Butyrate, Mitochondrial, no gene assigned. PMID 9553943, 3126356.
- 4-Hydroxy-Butyrate [cytosol] -> 4-Hydroxy-Butyrate [extracellular]. Transport of 4-Hydroxy-Butyrate, Extracellular, no gene assigned. PMID 9553943, 3126356.
- 1-alkyl-2-lysoglycerol-3-phosphocholine [cytosol] + ATP [cytosol] + H2O [cytosol] -> 1-alkyl-2-lysoglycerol-3-phosphocholine [extracellular] + ADP [cytosol] + H+ [cytosol] + Pi [cytosol]. 1-Alkyl 2-Acylglycerol 3-Phosphocholine Transport (EC 3.6.3.44, 3.6.3.1), encoded by ABCB4 or ATP8B1 or ATP8B2 or ABCA1 or ATP10A. PMID 9070263, 11355874, 25947375. Closed in the default model.
- 2-acetyl-1-alkyl-sn-glycero-3-phosphocholine [cytosol] + ATP [cytosol] + H2O [cytosol] -> 2-acetyl-1-alkyl-sn-glycero-3-phosphocholine [extracellular] + ADP [cytosol] + H+ [cytosol] + Pi [cytosol]. Transport of 1-Alkyl 2-Acteylglycerol 3-Phosphocholine (EC 3.6.3.44, 3.6.3.1), encoded by ABCB4 or ATP8B1 or ATP8B2 or ABCA1 or ATP10A. PMID 9070263, 11355874, 25947375. Closed in the default model.
- SM pool [cytosol] -> SM pool [extracellular]. Transport of Sphingomyeline, no gene assigned. Closed in the default model.
- ATP [cytosol] + digalactosylceramidesulfate [cytosol] + H2O [cytosol] -> ADP [cytosol] + digalactosylceramidesulfate [extracellular] + H+ [cytosol] + Pi [cytosol]. Extracellular Transport of Digalactosylceramidesulfate, Active Transport (EC 3.6.3.44), encoded by ABCB1 or ABCC1.
- ATP [cytosol] + H2O [cytosol] + SM pool [cytosol] -> ADP [cytosol] + H+ [cytosol] + Pi [cytosol] + SM pool [extracellular]. Extracellular Transport of Sphingomyeline, Active Transport (EC 3.6.3.44), encoded by ABCB1 or ABCC1.
- 2-Hydroxy-Glutarate [cytosol] -> 2-Hydroxy-Glutarate [extracellular]. Transport of 2-Hydroxy-Glutarate, Extracellular, no gene assigned. PMID 16573641. Closed in the default model.
- Glutarate [cytosol] -> Glutarate [extracellular]. Transport of Glutarate, Extracellular, no gene assigned. Closed in the default model.
- 7Z,10Z-Hexadecadienoic Acid [mitochondria] + H+ [inner mitochondria] -> H+ [mitochondria] + 7Z,10Z-Hexadecadienoic Acid [cytosol]. Transport of 7Z, 10Z-Hexadecadienoic Acid into Cytosol, encoded by UCP1. PMID 20388489, 18628202, 11446442, 10428973.
- ATP [cytosol] + H2O [cytosol] + 7Z,10Z-Hexadecadienoic Acid [cytosol] -> ADP [cytosol] + H+ [cytosol] + Pi [cytosol] + 7Z,10Z-Hexadecadienoic Acid [extracellular]. Transport of 7Z, 10Z-Hexadecadienoic Acid into Extracellular Space, no gene assigned. PMID 24653705, 9831619, 5555776, 23104810.
- (Z,Z,Z)-7,10,13-Hexadecatrienoic Acid [mitochondria] + H+ [inner mitochondria] -> H+ [mitochondria] + (Z,Z,Z)-7,10,13-Hexadecatrienoic Acid [cytosol]. Transport of 7, 10, 13-Hexadecatrienoic Acid into Cytosol, encoded by UCP1. PMID 20388489, 18628202, 11446442, 10428973.
- ATP [cytosol] + H2O [cytosol] + (Z,Z,Z)-7,10,13-Hexadecatrienoic Acid [cytosol] -> ADP [cytosol] + H+ [cytosol] + Pi [cytosol] + (Z,Z,Z)-7,10,13-Hexadecatrienoic Acid [extracellular]. Transport of 7, 10, 13-Hexadecatrienoic Acid into Extracellular Space, no gene assigned. PMID 24653705, 9831619, 5555776, 23104810.
- Trans-Delta-2-Heptadecanoic Acid [mitochondria] + H+ [inner mitochondria] -> H+ [mitochondria] + Trans-Delta-2-Heptadecanoic Acid [cytosol]. Transport of Trans-Delta-2-Heptadecanoic Acid, Mitochondrial, encoded by UCP1. PMID 20388489, 18628202, 11446442, 10428973.
- ATP [cytosol] + H2O [cytosol] + Trans-Delta-2-Heptadecanoic Acid [cytosol] -> ADP [cytosol] + H+ [cytosol] + Pi [cytosol] + Trans-Delta-2-Heptadecanoic Acid [extracellular]. Transport of Trans-Delta-2-Heptadecanoic Acid, Extracellular, no gene assigned. PMID 24653705, 9831619, 5555776, 23104810.
- ATP [cytosol] + H2O [cytosol] + Trans,Cis,Cis-2,11,14-Eicosatrienoic Acid [cytosol] -> ADP [cytosol] + H+ [cytosol] + Pi [cytosol] + Trans,Cis,Cis-2,11,14-Eicosatrienoic Acid [extracellular]. Transport of Trans, Cis, Cis-2, 11, 14-Eicosatrienoic Acid, no gene assigned. Closed in the default model.
- 5,8,11,14,17-Eicosapentenoic Acid [mitochondria] + H+ [inner mitochondria] -> H+ [mitochondria] + 5,8,11,14,17-Eicosapentenoic Acid [cytosol]. Transport of 5, 8, 11, 14, 17-Eicosapentenoic Acid, Mitochondrial, encoded by UCP1. PMID 20388489, 18628202, 11446442, 10428973.
- ATP [cytosol] + H2O [cytosol] + 5,8,11,14,17-Eicosapentenoic Acid [cytosol] -> ADP [cytosol] + H+ [cytosol] + Pi [cytosol] + 5,8,11,14,17-Eicosapentenoic Acid [extracellular]. Transport of 5, 8, 11, 14, 17-Eicosapentenoic Acid, Extracellular Space, no gene assigned. PMID 24653705, 9831619, 5555776, 23104810.
- 4-androstene-3,17-dione [cytosol] + ATP [cytosol] + H2O [cytosol] -> ADP [cytosol] + H+ [cytosol] + Pi [cytosol] + 4-androstene-3,17-dione [extracellular]. Transport of Androst-4-Ene-3, 17-Dione, Extracellular, encoded by ABCB1. PMID 15290871.
- 5alpha-androstane-3alpha,17beta-diol [cytosol] + ATP [cytosol] + H2O [cytosol] -> ADP [cytosol] + H+ [cytosol] + Pi [cytosol] + 5alpha-androstane-3alpha,17beta-diol [extracellular]. Transport of 5Alpha-Androstane-3Alpha, 17Beta-Diol, Extracellular, encoded by ABCB1. PMID 15290871.
- 2-hydroxyestradiol-17beta [cytosol] + ATP [cytosol] + H2O [cytosol] -> ADP [cytosol] + H+ [cytosol] + Pi [cytosol] + 2-hydroxyestradiol-17beta [extracellular]. Transport of 2-Hydroxyestradiol-17Beta, Extracellular, encoded by ABCB1. PMID 15290871.
- 2-methoxyestrone [cytosol] + ATP [cytosol] + H2O [cytosol] -> ADP [cytosol] + H+ [cytosol] + Pi [cytosol] + 2-methoxyestrone [extracellular]. Transport of 2-Methoxyestrone, Extracellular, encoded by ABCB1. PMID 15290871.
- 2-methoxyestradiol-17beta [cytosol] + ATP [cytosol] + H2O [cytosol] -> ADP [cytosol] + H+ [cytosol] + Pi [cytosol] + 2-methoxyestradiol-17beta [extracellular]. Transport of 2-Methoxyestradiol-17Beta, Extracellular, encoded by ABCB1. PMID 15290871.
- 21-hydroxyallopregnanolone [cytosol] + ATP [cytosol] + H2O [cytosol] -> ADP [cytosol] + H+ [cytosol] + Pi [cytosol] + 21-hydroxyallopregnanolone [extracellular]. Transport of 21-Hydroxyallopregnanolone, Extracellular, encoded by ABCB1. PMID 15290871.
- 11-deoxycortisol [cytosol] + ATP [cytosol] + H2O [cytosol] -> ADP [cytosol] + H+ [cytosol] + Pi [cytosol] + 11-deoxycortisol [extracellular]. Transport of 11-Deoxycortisol, Extracellular, encoded by ABCB1. PMID 15290871.
- 11-deoxycorticosterone [cytosol] + ATP [cytosol] + H2O [cytosol] -> ADP [cytosol] + H+ [cytosol] + Pi [cytosol] + 11-deoxycorticosterone [extracellular]. Transport of 11-Deoxycorticosterone, Extracellular, encoded by ABCB1. PMID 15290871.
- ATP [cytosol] + H2O [cytosol] + pregnenolone [cytosol] -> ADP [cytosol] + H+ [cytosol] + Pi [cytosol] + pregnenolone [extracellular]. Transport of Pregnenolone, Extracellular, encoded by ABCB1. PMID 15290871.
- allopregnanolone [cytosol] + ATP [cytosol] + H2O [cytosol] -> ADP [cytosol] + H+ [cytosol] + Pi [cytosol] + allopregnanolone [extracellular]. Transport of Allopregnanolone, Extracellular, encoded by ABCB1. PMID 15290871.
- 17alpha-hydroxyprogesterone [cytosol] + ATP [cytosol] + H2O [cytosol] -> ADP [cytosol] + H+ [cytosol] + Pi [cytosol] + 17alpha-hydroxyprogesterone [extracellular]. Transport of 17Alpha-Hydroxyprogesterone, Extracellular, encoded by ABCB1. PMID 15290871.
- 17alpha-hydroxypregnenolone [cytosol] + ATP [cytosol] + H2O [cytosol] -> ADP [cytosol] + H+ [cytosol] + Pi [cytosol] + 17alpha-hydroxypregnenolone [extracellular]. Transport of 17Alpha-Hydroxypregnenolone, Extracellular, encoded by ABCB1. PMID 15290871.
- 5alpha-pregnane-3,20-dione [cytosol] + ATP [cytosol] + H2O [cytosol] -> ADP [cytosol] + H+ [cytosol] + Pi [cytosol] + 5alpha-pregnane-3,20-dione [extracellular]. Transport of 5Alpha-Pregnane-3, 20-Dione, Extracellular, encoded by ABCB1. PMID 15290871.
- ATP [cytosol] + H2O [cytosol] + pregnenolone sulfate [cytosol] -> ADP [cytosol] + H+ [cytosol] + Pi [cytosol] + pregnenolone sulfate [extracellular]. Transport of Pregnenolone Sulfate, Extracellular, encoded by ABCB1. PMID 15290871.
- 17alpha-hydroxypregnenolone sulfate [cytosol] + ATP [cytosol] + H2O [cytosol] -> ADP [cytosol] + H+ [cytosol] + Pi [cytosol] + 17alpha-hydroxypregnenolone sulfate [extracellular]. Transport of 17Alpha-Hydroxypregnenolone Sulfate, Extracellular, encoded by ABCB1. PMID 15290871.
- 4-hydroxy-2-nonenal [cytosol] + ATP [cytosol] + H2O [cytosol] -> ADP [cytosol] + H+ [cytosol] + Pi [cytosol] + 4-hydroxy-2-nonenal [extracellular]. Transport (ATP-Dependent) into Extracellular Space (EC 3.6.3.44), encoded by ABCC1. PMID 17121932.
- D-glucarate [extracellular] -> D-glucarate [cytosol]. Transport by Glut-5 Transporter into Extracellular Space, encoded by SLC2A5. PMID 23084044. Closed in the default model.
- 2-hydroxyphenylacetate [cytosol] + H+ [cytosol] <-> H+ [extracellular] + 2-hydroxyphenylacetate [extracellular]. 2-Hydroxyphenylacetate Proton Symport, Cytosol (EC 3.6.3.44), encoded by SLC16A1. PMID 15686408.
- N8-acetylspermidine [cytosol] <-> N8-acetylspermidine [extracellular]. N (8)-Acetylspermidinium Transport, Cytosol, encoded by SLC22A1. PMID 23851697.
- N-methylhistamine [cytosol] -> N-methylhistamine [extracellular]. Facilitated Diffusion Through Uniport Oct1 into Extracellular Space (EC 3.6.3.44), encoded by SLC22A3. PMID 12883891, 16648665. Closed in the default model.
- N-methylsalsolinol [cytosol] -> N-methylsalsolinol [extracellular]. Facilitated Diffusion Through Uniport Oct2 into Extracellular Space, encoded by SLC22A2. PMID 17460754. Closed in the default model.
- salsolinol [cytosol] <-> salsolinol [extracellular]. Facilitated Diffusion Through Uniport Oct2 into Extracellular Space (EC 3.6.3.44), encoded by SLC22A2. PMID 17460754.
- H+ [extracellular] + 2-oxobutyrate [extracellular] <-> 2-oxobutyrate [cytosol] + H+ [cytosol]. Transport by Monocarboxylate Transporter-2 into Extracellular Space, encoded by SLC16A7. PMID 9786900, 17502341.
- 2-oxobutyrate [cytosol] + H+ [cytosol] -> 2-oxobutyrate [mitochondria] + H+ [mitochondria]. MAR05348, encoded by SLC16A8 or SLC16A6 or SLC16A7 or SLC16A3 or SLC16A1 or SLC16A4 or SLC16A5. PMID 12107270, 12739169, 12829793, 17245649, 18375207, 8476015, 8557697, 9786900.
- 2-oxobutyrate [mitochondria] + H+ [inner mitochondria] -> 2-oxobutyrate [cytosol] + H+ [mitochondria]. MAR05349, encoded by SLC16A8 or SLC16A6 or SLC16A7 or SLC16A3 or SLC16A1 or SLC16A4 or SLC16A5. PMID 17603022, 6240978, 7876265. Closed in the default model.
- ATP [cytosol] + H2O [cytosol] + protoporphyrin [cytosol] -> ADP [cytosol] + H+ [cytosol] + Pi [cytosol] + protoporphyrin [extracellular]. Transport by ABCg2 into Extracellular Space (EC 3.6.3.44), encoded by ABCG2. PMID 20705604.
- H+ [cytosol] + tyramine [cytosol] <-> H+ [extracellular] + tyramine [extracellular]. Tyraminium Proton Symport, Cytosol (EC 3.6.3.44), encoded by SLC29A4. PMID 16099839.
- H+ [cytosol] + tryptamine [cytosol] -> H+ [extracellular] + tryptamine [extracellular]. Tryptaminium Transport, Cytosol, encoded by SLC29A4. PMID 16099839, 22396231. Closed in the default model.
- H+ [cytosol] + N-methylsalsolinol [cytosol] -> H+ [extracellular] + N-methylsalsolinol [extracellular]. Transport by Pmat Transporter into Extracellular Space (EC 3.6.3.44), encoded by SLC29A4. PMID 26376205. Closed in the default model.
- Na+ [extracellular] + selenomethionine [extracellular] -> Na+ [cytosol] + selenomethionine [cytosol]. Transport in via Sodium Symport into Extracellular Space, encoded by (CLTRN and SLC6A19) or (ACE2 and SLC6A19) or SLC38A1 or SLC38A2 or SLC22A5 or SLC6A14. PMID 2723818. Closed in the default model.
- selenomethionine [extracellular] <-> selenomethionine [cytosol]. Assumed Passive Diffusion into Extracellular Space, no gene assigned.
- 5(S)-HEPE [cytosol] + ATP [cytosol] + H2O [cytosol] -> ADP [cytosol] + H+ [cytosol] + Pi [cytosol] + 5(S)-HEPE [extracellular]. Transport (ATP-Dependent) into Extracellular Space, encoded by ABCC1 or ABCC4. PMID 18353444, 23945567.
- 5,15-DiHETE [cytosol] + ATP [cytosol] + H2O [cytosol] -> ADP [cytosol] + H+ [cytosol] + Pi [cytosol] + 5,15-DiHETE [extracellular]. Transport (ATP-Dependent) into Extracellular Space (EC 3.6.3.44), encoded by ABCC1 or ABCC4. PMID 18353444, 23945567.
- 15-deoxy-prostaglandin J2 [cytosol] + ATP [cytosol] + H2O [cytosol] -> ADP [cytosol] + H+ [cytosol] + Pi [cytosol] + 15-deoxy-prostaglandin J2 [extracellular]. Transport (ATP-Dependent) into Extracellular Space, encoded by ABCC1 or ABCC4. PMID 12835412, 18353444.
- 11-dehydro-thromboxane B2 [cytosol] + ATP [cytosol] + H2O [cytosol] -> ADP [cytosol] + H+ [cytosol] + Pi [cytosol] + 11-dehydro-thromboxane B2 [extracellular]. Transport (ATP-Dependent) into Extracellular Space (EC 3.6.3.44), encoded by ABCC1 or ABCC4. PMID 12835412, 18353444.
- quinonoid dihydrobiopterin [extracellular] <-> quinonoid dihydrobiopterin [cytosol]. Transport by Ent1/Ent2 into Extracellular Space, encoded by SLC29A1 or SLC29A2. PMID 20956085.
- ATP [cytosol] + H2O [cytosol] + sphingosine-1-phosphate [cytosol] -> ADP [cytosol] + H+ [cytosol] + Pi [cytosol] + sphingosine-1-phosphate [extracellular]. Export Mediated by ATP Binding Cassette (ABC) Transporters (EC 3.6.3.44), encoded by ABCC1 or ABCA1.
- tyramine [cytosol] -> tyramine [extracellular]. Tyraminium Transport, Cytosol (EC 3.6.3.44), encoded by SLC22A2 or SLC22A3 or SLC22A1. PMID 16722235. Closed in the default model.
- 1,3-diaminopropane [cytosol] <-> 1,3-diaminopropane [extracellular]. Facilitated Diffusion Through Uniport Octs Transporters into Extracellular Space, encoded by SLC22A2 or SLC22A3 or SLC22A1. PMID 23458604, 21128598.
- 3,4-dihydroxyphenylacetate [cytosol] <-> 3,4-dihydroxyphenylacetate [extracellular]. (3, 4-Dihydroxyphenyl)Acetate (Dopac) Transport, Cytosol, encoded by SLC22A8 or SLC22A6. PMID 14737013.
- 3,4-dihydroxymandelate [cytosol] <-> 3,4-dihydroxymandelate [extracellular]. 3, 4-Dihydroxymandelate Transport, Cytosol, encoded by SLC22A8 or SLC22A6. PMID 14737013.
- 5-methoxytryptophol [cytosol] <-> 5-methoxytryptophol [extracellular]. 5-Methoxytryptophol Transport, Cytosol, encoded by SLC22A8 or SLC22A6. PMID 14737013.
- isobutyrylglycine [mitochondria] -> isobutyrylglycine [cytosol]. Transport of Isobutyrylglycine into Cytosol, no gene assigned. PMID 20836999. Closed in the default model.
- isobutyrylglycine [cytosol] -> isobutyrylglycine [extracellular]. Transport of Isobutyrylglycine into Extracellular Space (EC 3.1.2.2), no gene assigned. PMID 20836999. Closed in the default model.
- N-acetyl-L-cysteine [mitochondria] <-> N-acetyl-L-cysteine [cytosol]. Transport of N-Acetyl-L-Cysteine into Cytosol, no gene assigned.
- N-acetyl-L-cysteine [cytosol] <-> N-acetyl-L-cysteine [extracellular]. Transport of N-Acetyl-L-Cysteine into Extracellular Space, no gene assigned.
- 4-coumarate [mitochondria] -> 4-coumarate [cytosol]. Transport of Trans-4-Coumarate, Mitochondrial, no gene assigned. Closed in the default model.
- 4-hydroxybenzoate [cytosol] -> 4-hydroxybenzoate [extracellular]. Transport of 4-Hydroxybenzoate, Extracellular Space, no gene assigned.
- succinate semialdehyde [mitochondria] -> succinate semialdehyde [cytosol]. Transport of Succinic Semialdehyde, Mitochondrial, no gene assigned. Closed in the default model.
- succinate semialdehyde [cytosol] -> succinate semialdehyde [extracellular]. Transport of Succinic Semialdehyde, Extracellular Space (EC 3.1.2.2), no gene assigned. Closed in the default model.
- 15(R)-HEPE [endoplasmic reticulum] + ATP [endoplasmic reticulum] + H2O [endoplasmic reticulum] -> 15(R)-HEPE [cytosol] + ADP [endoplasmic reticulum] + H+ [endoplasmic reticulum] + Pi [endoplasmic reticulum]. Transport of 15(R)-HEPE, Endoplasmatic Reticulum, Active Transport, no gene assigned. PMID 24653705, 9831619, 5555776, 23104810. Closed in the default model.
- 15(R)-HEPE [cytosol] + ATP [cytosol] + H2O [cytosol] -> ADP [cytosol] + H+ [cytosol] + Pi [cytosol] + 15(R)-HEPE [extracellular]. Transport of 15(R)-HEPE, Extracellular Space, Active Transport (EC 3.1.2.2), no gene assigned. PMID 24653705, 9831619, 5555776, 23104810.
- ecgonine-methyl ester [endoplasmic reticulum] <-> ecgonine-methyl ester [cytosol]. Transport of Succinic Semialdehyde, Mitochondrial, no gene assigned.
- ecgonine-methyl ester [cytosol] <-> ecgonine-methyl ester [extracellular]. Transport of Succinic Semialdehyde, Extracellular Space, no gene assigned.
- 12-hydroxy-arachidonate [endoplasmic reticulum] + ATP [endoplasmic reticulum] + H2O [endoplasmic reticulum] -> ADP [endoplasmic reticulum] + H+ [endoplasmic reticulum] + Pi [endoplasmic reticulum] + 12-hydroxy-arachidonate [cytosol]. Transport of 12 Hydroxy Arachidonic Acid, Endoplasmatic Reticulum, Active Transport, no gene assigned. PMID 9831619, 5555776, 23104810.
- ATP [cytosol] + H2O [cytosol] + 12-hydroxy-arachidonate [cytosol] -> ADP [cytosol] + H+ [cytosol] + Pi [cytosol] + 12-hydroxy-arachidonate [extracellular]. Transport of 12 Hydroxy Arachidonic Acid, Extracellular Space, Active Transport, no gene assigned. PMID 9831619, 5555776, 23104810.
- 18-hydroxy-arachidonate [endoplasmic reticulum] + ATP [endoplasmic reticulum] + H2O [endoplasmic reticulum] -> ADP [endoplasmic reticulum] + H+ [endoplasmic reticulum] + Pi [endoplasmic reticulum] + 18-hydroxy-arachidonate [cytosol]. Transport of 18 Hydroxy Arachidonic Acid, Endoplasmatic Reticulum, Active Transport, no gene assigned. PMID 9831619, 5555776, 23104810.
- ATP [cytosol] + H2O [cytosol] + 18-hydroxy-arachidonate [cytosol] -> ADP [cytosol] + H+ [cytosol] + Pi [cytosol] + 18-hydroxy-arachidonate [extracellular]. Transport of 18 Hydroxy Arachidonic Acid, Extracellular Space, Active Transport, no gene assigned. PMID 9831619, 5555776, 23104810.
- squalene [endoplasmic reticulum] -> squalene [cytosol]. Transport of Squalene, Endoplasmatic Reticulum, within Chylomicron, no gene assigned. PMID 10998465. Closed in the default model.
- squalene [cytosol] -> squalene [extracellular]. Transport of Squalene, Extracellular Space, within Chylomicron, no gene assigned. PMID 10998465.
- 5-guanidino-2-oxopentanoate [peroxisome] <-> 5-guanidino-2-oxopentanoate [cytosol]. Transport of 5-Guanidino-2-Oxopentanoic Acid, Peroxisomal, no gene assigned.
- 5-guanidino-2-oxopentanoate [cytosol] <-> 5-guanidino-2-oxopentanoate [extracellular]. Transport of 5-Guanidino-2-Oxopentanoic Acid, Extracellular, no gene assigned.
- ATP [cytosol] + dehydroepiandrosterone [cytosol] + H2O [cytosol] -> ADP [cytosol] + H+ [cytosol] + Pi [cytosol] + dehydroepiandrosterone [extracellular]. Transport of 3Beta-Hydroxyandrost-5-En-17-One, no gene assigned. PMID 15448171.
- 16alpha-hydroxydehydroepiandrosterone [endoplasmic reticulum] + ATP [cytosol] + H2O [cytosol] -> ADP [cytosol] + H+ [cytosol] + Pi [cytosol] + 16alpha-hydroxydehydroepiandrosterone [cytosol]. Transport of 16Alpha-Hydroxydehydroepiandrosterone, Endoplasmatic Reticulum, no gene assigned. PMID 15290871.
- ATP [cytosol] + H2O [cytosol] + 16alpha-hydroxydehydroepiandrosterone [cytosol] -> ADP [cytosol] + H+ [cytosol] + Pi [cytosol] + 16alpha-hydroxydehydroepiandrosterone [extracellular]. Transport of 16Alpha-Hydroxydehydroepiandrosterone, Extracellular, encoded by ABCB1. PMID 15290871.
- 5alpha-androstane-3,17-dione [endoplasmic reticulum] + ATP [cytosol] + H2O [cytosol] -> 5alpha-androstane-3,17-dione [cytosol] + ADP [cytosol] + H+ [cytosol] + Pi [cytosol]. Transport of 5Alpha-Androstane-3, 17-Dione, Endoplasmatic Reticulum, no gene assigned. PMID 15290871.
- 5alpha-androstane-3,17-dione [cytosol] + ATP [cytosol] + H2O [cytosol] -> ADP [cytosol] + H+ [cytosol] + Pi [cytosol] + 5alpha-androstane-3,17-dione [extracellular]. Transport of 5Alpha-Androstane-3, 17-Dione, Extracellular, encoded by ABCB1. PMID 15290871.
- ATP [cytosol] + estrone [cytosol] + H2O [cytosol] -> ADP [cytosol] + H+ [cytosol] + Pi [cytosol] + estrone [extracellular]. Transport of Estrone, Extracellular, no gene assigned. PMID 15290871, 11105986.
- 2-hydroxyestrone [cytosol] + ATP [cytosol] + H2O [cytosol] -> ADP [cytosol] + H+ [cytosol] + Pi [cytosol] + 2-hydroxyestrone [extracellular]. Transport of 2-Hydroxyestrone, Extracellular, no gene assigned. PMID 15290871, 11105986.
- cholesterol-ester-palm [endoplasmic reticulum] -> cholesterol-ester-palm [cytosol]. Transport of Cholesterol-Ester-Palm, Endoplasmatic Reticulum, within Lipoproteins, no gene assigned. PMID 10998465. Closed in the default model.
- cholesterol-ester-palm [cytosol] -> cholesterol-ester-palm [extracellular]. Transport of Cholesterol-Ester-Palm, Extracellular Space, within Lipoproteins, no gene assigned. PMID 10998465. Closed in the default model.
- 24-hydroxycholesterol [endoplasmic reticulum] -> 24-hydroxycholesterol [cytosol]. Transport of (24S)-24-Hydroxycholesterol, Endoplasmatic Reticulum, within Lipoproteins, no gene assigned. PMID 10998465. Closed in the default model.
- 24-hydroxycholesterol [cytosol] -> 24-hydroxycholesterol [extracellular]. Transport of (24S)-24-Hydroxycholesterol, Extracellular Space, within Lipoproteins, no gene assigned. PMID 10998465.
- 25-hydroxycholesterol [endoplasmic reticulum] -> 25-hydroxycholesterol [cytosol]. Transport of 25-Hydroxycholesterol, Endoplasmatic Reticulum, within Lipoproteins, no gene assigned. PMID 10998465.
- 25-hydroxycholesterol [cytosol] -> 25-hydroxycholesterol [extracellular]. Transport of 25-Hydroxycholesterol, Extracellular Space, within Lipoproteins, no gene assigned. PMID 10998465.
- desmosterol [endoplasmic reticulum] -> desmosterol [cytosol]. Transport of Desmosterol, Endoplasmatic Reticulum, within Lipoproteins, no gene assigned. PMID 10998465. Closed in the default model.
- desmosterol [cytosol] -> desmosterol [extracellular]. Transport of Desmosterol, Extracellular Space, within Lipoproteins, no gene assigned. PMID 10998465.
- 3-iodo-L-tyrosine [cytosol] + Na+ [extracellular] <-> Na+ [cytosol] + 3-iodo-L-tyrosine [extracellular]. Transport of 3-Iodo-L-Tyrosine, no gene assigned.
- 3,5-diiodo-L-tyrosine [cytosol] + Na+ [extracellular] <-> Na+ [cytosol] + 3,5-diiodo-L-tyrosine [extracellular]. Transport of 3, 5-Diiodo-L-Tyrosine, no gene assigned.
- 13-cis-retinoate [cytosol] <-> 13-cis-retinoate [extracellular]. Transport of 13-Cis-Retinoate, no gene assigned.
- 9-cis-retinoate [cytosol] <-> 9-cis-retinoate [extracellular]. Transport of 9-Cis-Retinoate, no gene assigned.
- 2,5-dihydroxybenzoate [cytosol] <-> 2,5-dihydroxybenzoate [extracellular]. 2, 5-Dihydroxybenzoate Diffusion, Cytosol, no gene assigned.
- formyl-N-acetyl-5-methoxykynurenamine [cytosol] <-> formyl-N-acetyl-5-methoxykynurenamine [extracellular]. Formyl-N-Acetyl-5-Methoxykynurenamine Diffusion, Cytosol, no gene assigned.
- peroxynitrite [cytosol] <-> peroxynitrite [extracellular]. Peroxynitrite Diffusion, Cytosol, no gene assigned. PMID 19267456.
- homocysteine-thiolactone [cytosol] <-> homocysteine-thiolactone [extracellular]. Transport of HomocysteineThiolactone, no gene assigned. PMID 22406444.
- ATP [cytosol] + gamma-glutamyl-cysteine [cytosol] + H2O [cytosol] -> ADP [cytosol] + H+ [cytosol] + Pi [cytosol] + gamma-glutamyl-cysteine [extracellular]. Transport (ATP-Dependent) into Extracellular Space, no gene assigned. PMID 12897433.
- melatonin [cytosol] -> melatonin [extracellular]. Melatonin Diffusion, Cytosol, no gene assigned. PMID 15649735.
- 6-hydroxymelatonin [cytosol] -> 6-hydroxymelatonin [extracellular]. 6-Hydroxymelatonin Diffusion, Cytosol, no gene assigned.
- picolinic acid [cytosol] <-> picolinic acid [extracellular]. Assumed Passive Diffusion into Extracellular Space, no gene assigned.
- uroporphyrin I [cytosol] <-> uroporphyrin I [extracellular]. Assumed Passive Diffusion into Extracellular Space, no gene assigned.
- porphobilinogen [cytosol] <-> porphobilinogen [extracellular]. Assumed Passive Diffusion into Extracellular Space, no gene assigned.
- propane-1,2-diol [cytosol] <-> propane-1,2-diol [extracellular]. Assumed Passive Diffusion into Extracellular Space, no gene assigned.
- S-adenosylmethioninamine [cytosol] -> S-adenosylmethioninamine [extracellular]. Assumed Passive Diffusion into Extracellular Space, no gene assigned. PMID 12031851. Closed in the default model.
- L-xylulose [cytosol] <-> L-xylulose [extracellular]. Assumed Passive Diffusion into Extracellular Space, no gene assigned.
- D-xylulose [cytosol] <-> D-xylulose [extracellular]. Assumed Passive Diffusion into Extracellular Space, no gene assigned.
- D-gluconic acid [cytosol] <-> D-gluconic acid [extracellular]. Assumed Passive Diffusion into Extracellular Space, no gene assigned.
- malonic-dialdehyde [cytosol] <-> malonic-dialdehyde [extracellular]. Assumed Passive Diffusion into Extracellular Space, no gene assigned. PMID 7132582.
- imidazole-4-acetate [extracellular] <-> imidazole-4-acetate [cytosol]. Assumed Passive Diffusion into Extracellular Space, no gene assigned.
- sphinganine [extracellular] <-> sphinganine [cytosol]. Passive Diffusion into Extracellular Space, no gene assigned. PMID 16009329, 25133174.
- sphinganine [cytosol] <-> sphinganine [endoplasmic reticulum]. MAR08737, no gene assigned.
- 2-arachidonoylglycerol [cytosol] <-> 2-arachidonoylglycerol [extracellular]. Assumed Passive Diffusion into Extracellular Space, no gene assigned. PMID 16808043, 25817877.
- 12,13-hydroxyoctadec-9(z)-enoate [cytosol] + ATP [cytosol] + H2O [cytosol] -> ADP [cytosol] + H+ [cytosol] + Pi [cytosol] + 12,13-hydroxyoctadec-9(z)-enoate [extracellular]. Transport (ATP-Dependent) into Extracellular Space, no gene assigned. PMID 9831619, 5555776, 23104810.
- 9,10-hydroxyoctadec-12(Z)-enoate [cytosol] + ATP [cytosol] + H2O [cytosol] -> ADP [cytosol] + H+ [cytosol] + Pi [cytosol] + 9,10-hydroxyoctadec-12(Z)-enoate [extracellular]. Transport (ATP-Dependent) into Extracellular Space, no gene assigned. PMID 9831619, 5555776, 23104810.
- fructose-1,6-bisphosphate [cytosol] <-> fructose-1,6-bisphosphate [extracellular]. Transport to Extracellular Space, no gene assigned.
- cocaine [extracellular] <-> cocaine [cytosol]. Transport of Cocaine, no gene assigned.
- cocaine [cytosol] <-> cocaine [endoplasmic reticulum]. Transport of Cocaine, Endoplasmic Reticulum, no gene assigned.
- 5-amino-2-oxopentanoic acid [peroxisome] <-> 5-amino-2-oxopentanoic acid [cytosol]. Transport of 5-Amino-2-Oxopentanoic Acid, Peroxisome, no gene assigned.
- 5-amino-2-oxopentanoic acid [cytosol] <-> 5-amino-2-oxopentanoic acid [extracellular]. Transport of 5-Amino-2-Oxopentanoic Acid, Extracellular, no gene assigned.
- lanosterol [endoplasmic reticulum] -> lanosterol [cytosol]. Transport of Lanosterol, Endoplasmic Reticulum, no gene assigned. Closed in the default model.
- lanosterol [cytosol] -> lanosterol [extracellular]. Transport of Lanosterol, no gene assigned. PMID 10998465.
- Dopamine 4-O-Sulphate [cytosol] -> Dopamine 4-O-Sulphate [extracellular]. Dopamine 4-0-Sulfate Transport (Diffusion), no gene assigned. PMID 23826355.
- ATP [cytosol] + H2O [cytosol] + Dopamine-4-O-Glucuronide [cytosol] -> ADP [cytosol] + H+ [cytosol] + Pi [cytosol] + Dopamine-4-O-Glucuronide [extracellular]. Dopamine 4-O-Glucuronide Transport (EC 3.6.3.44), encoded by ABCC1.
- ATP [cytosol] + H2O [cytosol] + Dopamine-3-O-Glucuronide [cytosol] -> ADP [cytosol] + H+ [cytosol] + Pi [cytosol] + Dopamine-3-O-Glucuronide [extracellular]. Dopamine 3-O-Glucuronide Transport (EC 3.6.3.44), encoded by ABCC1. PMID 8640791.
- 5-S-glutathionyl-L-dopa [cytosol] + ATP [cytosol] + H2O [cytosol] -> ADP [cytosol] + H+ [cytosol] + Pi [cytosol] + 5-S-glutathionyl-L-dopa [extracellular]. Transport of 5-S-Glutathionyl-L-Dopa (EC 3.6.3.44), encoded by RALBP1 or ABCC1. PMID 9164836.
- 5-S-cysteinyldopa [cytosol] -> 5-S-cysteinyldopa [extracellular]. Transport of 5-S-Cysteinyldopa, no gene assigned. Closed in the default model.
- ATP [cytosol] + H2O [cytosol] + 4-S-Glutathionyl-5,6-Dihydroxyindoline [cytosol] -> ADP [cytosol] + H+ [cytosol] + Pi [cytosol] + 4-S-Glutathionyl-5,6-Dihydroxyindoline [extracellular]. Transport of 4-S-Glutathionyl-5, 6-Dihydroxyindoline, no gene assigned.
- 5-S-Cysteinyldopamine [cytosol] -> 5-S-Cysteinyldopamine [extracellular]. Transport of 5-S-Cysteinyldopamine, no gene assigned. Closed in the default model.
- 5-S-glutathionyl-dopamine [cytosol] + ATP [cytosol] + H2O [cytosol] -> ADP [cytosol] + H+ [cytosol] + Pi [cytosol] + 5-S-glutathionyl-dopamine [extracellular]. Transport of 5-S-Glutathionyl-Dopamine (EC 3.6.3.44), encoded by RALBP1 or ABCC1.
- 6,7-dihydroxy-1,2,3,4-tetrahydroisoquinoline [cytosol] -> 6,7-dihydroxy-1,2,3,4-tetrahydroisoquinoline [extracellular]. Transport of 6, 7-Dihydroxy-1, 2, 3, 4-Tetrahydroisoquinoline, no gene assigned. PMID 8420138. Closed in the default model.
- 1,2-dehydrosalsolinol [cytosol] -> 1,2-dehydrosalsolinol [extracellular]. Transport of 6, 7-Dihydroxy-1, 2, 3, 4-Tetrahydroisoquinoline, no gene assigned. PMID 8420138. Closed in the default model.
- GA1 [extracellular] -> GA1 [lysosome]. Ganglioside Ga1 (Asialo Gm1) Endocytosis, no gene assigned.
- Galactosyl Glucosyl Ceramide [extracellular] -> Galactosyl Glucosyl Ceramide [Golgi apparatus]. Lactosylceramide Endocytosis, no gene assigned. Closed in the default model.
- Galactosyl Glucosyl Ceramide [extracellular] -> Galactosyl Glucosyl Ceramide [lysosome]. Lactosylceramide Endocytosis, no gene assigned. Closed in the default model.
- GD3 [extracellular] -> GD3 [Golgi apparatus]. Ganglioside Gd3 Endocytosis, no gene assigned.
- GD3 [extracellular] -> GD3 [lysosome]. Ganglioside Gd3 Endocytosis, no gene assigned. Closed in the default model.
- GD3 [lysosome] -> GD3 [cytosol]. Transport of Gd3, Lysosomal, no gene assigned.
- Ganglioside Gm1 [extracellular] -> Ganglioside Gm1 [lysosome]. Ganglioside Gm1 Endocytosis, no gene assigned.
- GM2 [extracellular] -> GM2 [Golgi apparatus]. Ganglioside Gm2 Endocytosis, no gene assigned.
- GM2 [extracellular] -> GM2 [lysosome]. Ganglioside Gm2 Endocytosis, no gene assigned.
- 19-hydroxytestosterone [cytosol] -> 19-hydroxytestosterone [endoplasmic reticulum]. Omega Hydroxy Testosterone Transport, no gene assigned. Closed in the default model.
- UDP-galactose [cytosol] -> UDP-galactose [nucleus]. UDPgalactose Transport (Nuclear), no gene assigned. Closed in the default model.
- UDP-galactose [cytosol] -> UDP-galactose [endoplasmic reticulum]. UDPgalactose Transport, Endoplasmatic Reticulum, no gene assigned. Closed in the default model.
- (9Z,12Z,15Z,18Z)-tetracosatetraenoyl-CoA [cytosol] <-> (9Z,12Z,15Z,18Z)-tetracosatetraenoyl-CoA [mitochondria]. Fatty Acid Intracellular Transport, Mitochondrial, no gene assigned.
- (6Z,9Z,12Z,15Z,18Z)-tetracosapentaenoyl-CoA [cytosol] <-> (6Z,9Z,12Z,15Z,18Z)-tetracosapentaenoyl-CoA [mitochondria]. Fatty Acid Intracellular Transport, Mitochondrial, no gene assigned.
- (9Z,12Z,15Z,18Z,21Z)-tetracosapentaenoyl-CoA [cytosol] <-> (9Z,12Z,15Z,18Z,21Z)-tetracosapentaenoyl-CoA [mitochondria]. Fatty Acid Intracellular Transport, Mitochondrial, no gene assigned.
- 3,4-Dihydroxyphenylethanol [extracellular] <-> 3,4-Dihydroxyphenylethanol [cytosol]. Transport of 3, 4-Dihydroxyphenylethanol via Passive Diffusion, no gene assigned.
- D-galactosyl-N-acylsphingosine [cytosol] -> D-galactosyl-N-acylsphingosine [endoplasmic reticulum]. Galactocerebroside Intracellular Transport, no gene assigned. Closed in the default model.
- D-galactosyl-N-acylsphingosine [cytosol] -> D-galactosyl-N-acylsphingosine [nucleus]. Galactocerebroside Intracellular Transport, no gene assigned. Closed in the default model.
- ceramide pool [cytosol] -> ceramide pool [nucleus]. Ceramide Transport Protei, no gene assigned. Closed in the default model.
- GD1a [Golgi apparatus] -> GD1a [cytosol]. Transport of Gd1A, no gene assigned. Closed in the default model.
- ADP [Golgi apparatus] + ATP [cytosol] -> ADP [cytosol] + ATP [Golgi apparatus]. ADP/ATP Transporter, Golgi, no gene assigned.
- GD1b [cytosol] <-> GD1b [lysosome]. Transport of Gd1B, no gene assigned.
- PAP [lysosome] -> PAP [cytosol]. Adenosine 3', 5'-Bisphosphate Lysosome Transport, no gene assigned. Closed in the default model.
- ATP [cytosol] + H2O [cytosol] + Cholic acid-24glucuronide, CA-24G [cytosol] -> ADP [cytosol] + H+ [cytosol] + Pi [cytosol] + Cholic acid-24glucuronide, CA-24G [extracellular]. Glucuronidated bile acid excretion (CA-24G), encoded by ABCC2 or ABCC3 or ABCG2. PMID 10529008, 25210150. Closed in the default model.
- Cholic acid-24glucuronide, CA-24G [cytosol] -> Cholic acid-24glucuronide, CA-24G [endoplasmic reticulum]. Glucuronidated Compound Transport (CA-24G), no gene assigned. Closed in the default model.
- ATP [cytosol] + H2O [cytosol] + Chenodeoxycholic acid-24glucuronide, CDCA-24G [cytosol] -> ADP [cytosol] + H+ [cytosol] + Pi [cytosol] + Chenodeoxycholic acid-24glucuronide, CDCA-24G [extracellular]. Glucuronidated bile acid excretion (CDCA-24G), encoded by ABCC2 or ABCB11 or ABCC3 or ABCG2. PMID 10529008, 25210150. Closed in the default model.
- Chenodeoxycholic acid-24glucuronide, CDCA-24G [cytosol] -> Chenodeoxycholic acid-24glucuronide, CDCA-24G [endoplasmic reticulum]. Glucuronidated Compound Transport (CDCA-24G), no gene assigned. Closed in the default model.
- ATP [cytosol] + H2O [cytosol] + Chenodeoxycholic acid-3glucuronide, CDCA-3G [cytosol] -> ADP [cytosol] + H+ [cytosol] + Pi [cytosol] + Chenodeoxycholic acid-3glucuronide, CDCA-3G [extracellular]. Glucuronidated bile acid excretion (CDCA-3G), encoded by ABCC2 or ABCB11 or ABCC3 or ABCG2. PMID 10529008, 25210150. Closed in the default model.
- Chenodeoxycholic acid-3glucuronide, CDCA-3G [cytosol] -> Chenodeoxycholic acid-3glucuronide, CDCA-3G [endoplasmic reticulum]. Glucuronidated Compound Transport (CDCA-3G), no gene assigned. Closed in the default model.
- ATP [cytosol] + H2O [cytosol] + Deoxycholic acid-24glucuronide, CDA-24G [cytosol] -> ADP [cytosol] + H+ [cytosol] + Pi [cytosol] + Deoxycholic acid-24glucuronide, CDA-24G [extracellular]. Glucuronidated bile acid excretion (DCA-24g), encoded by ABCC2 or ABCB11 or ABCC3 or ABCG2. PMID 10529008, 25210150. Closed in the default model.
- Deoxycholic acid-24glucuronide, CDA-24G [cytosol] -> Deoxycholic acid-24glucuronide, CDA-24G [endoplasmic reticulum]. Glucuronidated Compound Transport (DCA-24g), no gene assigned. Closed in the default model.
- ATP [cytosol] + H2O [cytosol] + Deoxycholic acid-3glucuronide, CDA-3G [cytosol] -> ADP [cytosol] + H+ [cytosol] + Pi [cytosol] + Deoxycholic acid-3glucuronide, CDA-3G [extracellular]. Glucuronidated bile acid excretion (DCA-3G), encoded by ABCC2 or ABCB11 or ABCC3 or ABCG2. PMID 10529008, 25210150. Closed in the default model.
- Deoxycholic acid-3glucuronide, CDA-3G [cytosol] -> Deoxycholic acid-3glucuronide, CDA-3G [endoplasmic reticulum]. Glucuronidated Compound Transport (DCA-3G), no gene assigned. Closed in the default model.
- ATP [cytosol] + H2O [cytosol] + Hyocholic acid-24glucuronide, HCA-24G [cytosol] -> ADP [cytosol] + H+ [cytosol] + Pi [cytosol] + Hyocholic acid-24glucuronide, HCA-24G [extracellular]. Glucuronidated bile acid excretion (HCA-24G), encoded by ABCC2 or ABCB11 or ABCC3 or ABCG2. PMID 10529008, 25210150. Closed in the default model.
- Hyocholic acid-24glucuronide, HCA-24G [cytosol] -> Hyocholic acid-24glucuronide, HCA-24G [endoplasmic reticulum]. Glucuronidated Compound Transport (HCA-24G), no gene assigned. Closed in the default model.
- ATP [cytosol] + H2O [cytosol] + Hyocholic acid-6glucuronide, HCA-6G [cytosol] -> ADP [cytosol] + H+ [cytosol] + Pi [cytosol] + Hyocholic acid-6glucuronide, HCA-6G [extracellular]. Glucuronidated bile acid excretion (HCA-6G), encoded by ABCC2 or ABCB11 or ABCC3 or ABCG2. PMID 10529008, 25210150. Closed in the default model.